One subsystem of Bacteroides ovatus SD CC 2a (cgj-tang/MAMBO_MCMC_run), a genome-scale metabolic model of Bacteroides xylanisolvens SD CC 2a: 64 reactions and 31 genes.
The model file names no subsystems; reactions are grouped by the subsystem or pathway that their identifiers have in BiGG, VMH, KEGG or MetaCyc, so a group may be only a fragment of its pathway.

1. 2-Oxobutanoate transport via proton symport, reversible
   2-Oxobutanoate [extracellular] + proton [extracellular] ⇌ 2-Oxobutanoate [cytosol] + proton [cytosol]

2. 4-Hydroxybenzoate transport via proton symport
   4-hydroxybenzoate [extracellular] + proton [extracellular] ⇌ 4-hydroxybenzoate [cytosol] + proton [cytosol]

3. acgam[c] transport via proton symport
   N-acetyl-D-glucosamine [extracellular] + proton [extracellular] ⇌ N-acetyl-D-glucosamine [cytosol] + proton [cytosol]

4. acetate transporter
   acetate [extracellular] ⇌ acetate [cytosol]

5. adenosine transport CNT3
   Adenosine [extracellular] + proton [extracellular] ⇌ Adenosine [cytosol] + proton [cytosol]
   Genes: 0000000.0.peg.3070

6. L-arganine reversible transport via proton symport
   L-argininium(1+) [extracellular] + proton [extracellular] ⇌ L-argininium(1+) [cytosol] + proton [cytosol]

7. Biotin transport via ABC system
   ATP [cytosol] + Biotin [extracellular] + Water [cytosol] → ADP [cytosol] + Biotin [cytosol] + proton [cytosol] + hydrogenphosphate [cytosol]

8. Cob(1)alamin transport via ABC system, EC 3.6.3.33
   ATP [cytosol] + Cob(I)alamin [extracellular] + Water [cytosol] → ADP [cytosol] + Cob(I)alamin [cytosol] + proton [cytosol] + hydrogenphosphate [cytosol]
   Genes: 0000000.0.peg.1081

9. Chitobiose transport via ABC system
   ATP [cytosol] + N,N-diacetylchitobiose [extracellular] + Water [cytosol] → ADP [cytosol] + N,N-diacetylchitobiose [cytosol] + proton [cytosol] + hydrogenphosphate [cytosol]

10. CO2 transporter via diffusion
   carbon dioxide [extracellular] ⇌ carbon dioxide [cytosol]

11. cytidine transport in via proton symport, reversible
   Cytidine [extracellular] + proton [extracellular] ⇌ Cytidine [cytosol] + proton [cytosol]
   Genes: 0000000.0.peg.3070

12. deoxyadenosine transport in via proton symport reversible
   2-deoxyadenosine [extracellular] + proton [extracellular] ⇌ 2-deoxyadenosine [cytosol] + proton [cytosol]
   Genes: 0000000.0.peg.3070

13. deoxycytidine transport in via proton symport reversible
   Deoxycytidine [extracellular] + proton [extracellular] ⇌ Deoxycytidine [cytosol] + proton [cytosol]
   Genes: 0000000.0.peg.3070

14. Fatty acid (dodecanoate) transport via facilitated irreversible diffusion
   laurate [extracellular] ⇌ laurate [cytosol]

15. deoxyguanosine transport in via proton symport
   Deoxyguanosine [extracellular] + proton [extracellular] → Deoxyguanosine [cytosol] + proton [cytosol]
   Genes: 0000000.0.peg.3070

16. deoxyinosine transport in via proton symport
   Deoxyinosine [extracellular] + proton [extracellular] → Deoxyinosine [cytosol] + proton [cytosol]
   Genes: 0000000.0.peg.3070

17. deoxyuridine transport in via proton symport
   Deoxyuridine [extracellular] + proton [extracellular] → Deoxyuridine [cytosol] + proton [cytosol]
   Genes: 0000000.0.peg.3070

18. D-lactate transport via proton symport
   proton [extracellular] + (R)-lactate [extracellular] ⇌ proton [cytosol] + (R)-lactate [cytosol]

19. formate transport via diffusion
   Formate [extracellular] ⇌ Formate [cytosol]

20. D-fructose transport in via proton symport reversible
   D-Fructose [extracellular] + proton [extracellular] ⇌ D-Fructose [cytosol] + proton [cytosol]

21. L-fucose transport via proton symport (2 per proton)
   2 L-fucose [extracellular] + proton [extracellular] ⇌ 2 L-fucose [cytosol] + proton [cytosol]

22. D-galactose transport  via proton symport, EC 2.4.1.92
   D-Galactose [extracellular] + 2 proton [extracellular] ⇌ D-Galactose [cytosol] + 2 proton [cytosol]
   Genes: 0000000.0.peg.2275

23. Glycoaldehydye reversible transport
   glycolaldehyde [extracellular] ⇌ glycolaldehyde [cytosol]

24. hydrolysis of Glycylleucine in the small intestine for cellular uptake, EC 3.4.11.2
   Glycylleucine + Water ⇌ Glycine + L-leucine  (cytosol)
   Genes: 0000000.0.peg.2600 or 0000000.0.peg.271 or 0000000.0.peg.3428 or 0000000.0.peg.3883 or 0000000.0.peg.994

25. hydrolysis of Prolylglycine in the small intestine for cellular uptake, EC 3.4.13.18
   Glycylproline + Water ⇌ Glycine + L-proline  (cytosol)
   Genes: 0000000.0.peg.2600 or 0000000.0.peg.271 or 0000000.0.peg.3428 or 0000000.0.peg.3883 or 0000000.0.peg.994

26. proline transporter
   Sodium [extracellular] + L-proline [extracellular] ⇌ Sodium [cytosol] + L-proline [cytosol]
   Genes: 0000000.0.peg.3630

27. guanosine transport in via proton symport reversible
   Guanosine [extracellular] + proton [extracellular] ⇌ Guanosine [cytosol] + proton [cytosol]
   Genes: 0000000.0.peg.3070

28. H2O transport via diffusion
   Water [extracellular] ⇌ Water [cytosol]

29. h2s transport (diffusion)
   Hydrogen sulfide [extracellular] ⇌ Hydrogen sulfide [cytosol]

30. fatty acid transport via diffusion
   Hexadecanoate (n-C16:0) [extracellular] ⇌ Hexadecanoate (n-C16:0) [cytosol]

31. Mercury (Hg+2) ABC transporter
   ATP [cytosol] + Water [cytosol] + Hg2+ [cytosol] → ADP [cytosol] + proton [cytosol] + Hg2+ [extracellular] + hydrogenphosphate [cytosol]
   Genes: 0000000.0.peg.2591 or 0000000.0.peg.3513

32. Indole transport via proton symport, reversible
   proton [extracellular] + Indole [extracellular] ⇌ proton [cytosol] + Indole [cytosol]

33. Isobutyrate transport via proton symport
   proton [extracellular] + Isobutyrate, 2-Methylpropanoate [extracellular] ⇌ proton [cytosol] + Isobutyrate, 2-Methylpropanoate [cytosol]

34. Isocaproate transport via proton symport
   proton [extracellular] + Isocaproate [extracellular] ⇌ proton [cytosol] + Isocaproate [cytosol]

35. Isovalerate transport via proton symport
   proton [extracellular] + Isovalerate, 3-Methylbutanoate [extracellular] ⇌ proton [cytosol] + Isovalerate, 3-Methylbutanoate [cytosol]

36. L-lactate reversible transport via proton symport
   proton [extracellular] + (S)-lactate [extracellular] ⇌ proton [cytosol] + (S)-lactate [cytosol]
   Genes: 0000000.0.peg.2438

37. Methanol diffusion, EC 2.3.1.85
   methanol [extracellular] ⇌ methanol [cytosol]

38. L-methionine reversible transport via proton symport
   proton [extracellular] + L-methionine [extracellular] ⇌ proton [cytosol] + L-methionine [cytosol]

39. Nicotinic acid transport by proton symport reversible
   proton [cytosol] + Nicotinate [cytosol] ⇌ proton [extracellular] + Nicotinate [extracellular]

40. sodium proton antiporter (H:NA is 1:1)
   proton [extracellular] + Sodium [cytosol] ⇌ proton [cytosol] + Sodium [extracellular]
   Genes: 0000000.0.peg.2497 or 0000000.0.peg.2497 or 0000000.0.peg.269 or 0000000.0.peg.2863 or 0000000.0.peg.2863

41. o2 transport (diffusion), EC 3.1.3.5
   O2 [extracellular] ⇌ O2 [cytosol]

42. fatty acid transport via diffusion
   octadecanoate (n-C18:0) [extracellular] ⇌ octadecanoate (n-C18:0) [cytosol]

43. Lead (Pb+2) ABC transporter
   ATP [cytosol] + Water [cytosol] + Lead [cytosol] → ADP [cytosol] + proton [cytosol] + Lead [extracellular] + hydrogenphosphate [cytosol]
   Genes: 0000000.0.peg.2591 or 0000000.0.peg.3513

44. PIt6b, EC 3.2.1.18
   proton [extracellular] + hydrogenphosphate [extracellular] ⇌ proton [cytosol] + hydrogenphosphate [cytosol]
   Genes: 0000000.0.peg.2512 and 0000000.0.peg.4323

45. PIt7ir
   3 Sodium [extracellular] + hydrogenphosphate [extracellular] → 3 Sodium [cytosol] + hydrogenphosphate [cytosol]
   Genes: 0000000.0.peg.4224

46. Propionate transport via proton symport reversible
   proton [cytosol] + propionate [cytosol] ⇌ proton [extracellular] + propionate [extracellular]

47. Diphosphate export via proton symport
   proton [cytosol] + Diphosphate [cytosol] → proton [extracellular] + Diphosphate [extracellular]
   Genes: 0000000.0.peg.2512 and 0000000.0.peg.4323

48. pyridoxamine transport via diffusion, EC 4.2.3.12
   Pyridoxamine [extracellular] ⇌ Pyridoxamine [cytosol]
   Genes: 702444.3.peg.3835

49. pyridoxine transport via diffusion, EC 3.4.2.1
   Pyridoxine [extracellular] ⇌ Pyridoxine [cytosol]
   Genes: 702444.3.peg.3835

50. Pyridoxal transport, EC 3.4.2.1
   Pyridoxal [extracellular] ⇌ Pyridoxal [cytosol]
   Genes: 702444.3.peg.3835

51. L-rhamnose transport via proton symport
   proton [extracellular] + L-Rhamnose [extracellular] ⇌ proton [cytosol] + L-Rhamnose [cytosol]
   Genes: 0000000.0.peg.3271

52. stachyose transport via ABC system (import)
   ATP [cytosol] + Water [cytosol] + Stachyose [extracellular] → ADP [cytosol] + proton [cytosol] + hydrogenphosphate [cytosol] + Stachyose [cytosol]

53. succinate transport via proton symport
   proton [extracellular] + Succinate [extracellular] ⇌ proton [cytosol] + Succinate [cytosol]

54. sucrose transport in via proton symport
   proton [extracellular] + Sucrose [extracellular] → proton [cytosol] + Sucrose [cytosol]

55. thymidine transport in via proton symport reversible
   proton [extracellular] + Thymidine [extracellular] ⇌ proton [cytosol] + Thymidine [cytosol]
   Genes: 0000000.0.peg.3070

56. tetradecanoate (transport)
   tetradecanoate (n-C14:0) [extracellular] ⇌ tetradecanoate (n-C14:0) [cytosol]

57. Urea transport via facilitate diffusion, EC 2.7.4.14
   Urea [extracellular] ⇌ Urea [cytosol]

58. uridine transport in via proton symport reversible
   proton [extracellular] + Uridine [extracellular] ⇌ proton [cytosol] + Uridine [cytosol]
   Genes: 0000000.0.peg.3070

59. D-xylose reversible transport, EC 1.1.1.204
   aldehydo-D-xylose [extracellular] ⇌ aldehydo-D-xylose [cytosol]
   Genes: 0000000.0.peg.2275 or 0000000.0.peg.4045

60. Major Facilitator(MFS) TCDB:2.A.1.14.6
   Chloride [extracellular] ⇌ Chloride [cytosol]
   Genes: 0000000.0.peg.552

61. cadmium transport out via antiport, reversible
   Cadmium [cytosol] + proton [extracellular] + potassium [extracellular] ⇌ Cadmium [extracellular] + proton [cytosol] + potassium [cytosol]
   Genes: 0000000.0.peg.653

62. potassium transport via uniport reversible (facilitated diffusion)
   potassium [extracellular] ⇌ potassium [cytosol]
   Genes: 0000000.0.peg.2881

63. potassium proton antiporter irreversible
   proton [extracellular] + potassium [cytosol] → proton [cytosol] + potassium [extracellular]
   Genes: (0000000.0.peg.2666 and 0000000.0.peg.2667) or (0000000.0.peg.4177 and 0000000.0.peg.4178)

64. H+/K+ gastric/non-gastric P-ATPase and ABC ATPase, EC 3.6.3.10
   ATP [cytosol] + Water [cytosol] + potassium [extracellular] → ADP [cytosol] + proton [extracellular] + potassium [cytosol] + hydrogenphosphate [cytosol]
   Genes: 0000000.0.peg.426 and 0000000.0.peg.427 and 0000000.0.peg.428

Genes: 0000000.0.peg.3070, 0000000.0.peg.1081, 0000000.0.peg.653, 0000000.0.peg.2275, 0000000.0.peg.2600, 0000000.0.peg.271, 0000000.0.peg.3428, 0000000.0.peg.3883, 0000000.0.peg.994, 0000000.0.peg.2591, 0000000.0.peg.3513, 0000000.0.peg.426, 0000000.0.peg.427, 0000000.0.peg.428, 0000000.0.peg.2881, 0000000.0.peg.2666, 0000000.0.peg.2667, 0000000.0.peg.4177, 0000000.0.peg.4178, 0000000.0.peg.2438, 0000000.0.peg.2497, 0000000.0.peg.269, 0000000.0.peg.2863, 0000000.0.peg.2512, 0000000.0.peg.4323, 0000000.0.peg.4224, 0000000.0.peg.3630, 702444.3.peg.3835, 0000000.0.peg.3271, 0000000.0.peg.4045, 0000000.0.peg.552

Subsystem: Transport, extracellular